Vitamin B6 metabolism in Salmonella enterica subsp enterica serovar Agona str 02 O 05
Subsystem of AGORA2 Salmonella enterica subsp enterica serovar Agona str 02 O 05, a genome-scale metabolic model of Salmonella enterica subsp enterica serovar Agona str 02 O 05, version 2.01. It holds 15 reactions and 22 genes.

reaction | equation | compartment | EC | gene rule | PMID
E4PD: Erythrose 4-phosphate dehydrogenase | D-Erythrose 4-phosphate + H2O + NAD+ <-> 4-Phospho-D-erythronate + 2 H+ + NADH | cytosol | 1.2.1.72 | (SA02_RS19000 or SA02_RS09875) or (WP_000218338.1 or SA02_RS24745) | -
PERD: Erythronate 4-phosphate (4per) dehydrogenase | 4-Phospho-D-erythronate + NAD+ <-> H+ + NADH + 2-Oxo-3-hydroxy-4-phosphobutanoate | cytosol | 1.1.1.290 | 1265665.3.2477_3.peg | -
OHPBAT: O-Phospho-4-hydroxy-L-threonine:2-oxoglutarate aminotransferase | L-glutamate + 2-Oxo-3-hydroxy-4-phosphobutanoate <-> 2-Oxoglutarate + O-Phospho-4-hydroxy-L-threonine | cytosol | 2.6.1.52 | 1265665.3.2322.peg | -
4HTHRS: 4-Hydroxy-L-threonine synthase | H2O + O-Phospho-4-hydroxy-L-threonine -> 4-Hydroxy-L-threonine + phosphate | cytosol | 4.2.3.1 | SA02_RS26080 or WP_000781110.1 | -
PHTHRDH: NAD-dependent threonine 4-phosphate dehydrogenase | NAD+ + O-Phospho-4-hydroxy-L-threonine <-> 2-Amino-3-oxo-4-phosphonooxybutyrate + H+ + NADH | cytosol | 1.1.1.262 | 1265665.3.1700_6.peg | -
AMOPBHL: 4-hydroxythreonine-4-phosphate dehydrogenase | 2-Amino-3-oxo-4-phosphonooxybutyrate + H+ -> 3-Amino-2-oxopropyl phosphate + CO2 | cytosol | 1.1.1.262 | SA02_RS15125 or SA02_RS26630 or WP_000448751.1 | -
PDX5PSYN: pyridoxine 5-phosphate synthase | 3-Amino-2-oxopropyl phosphate + 1-deoxy-D-xylulose 5-phosphate -> 2 H2O + H+ + Pyridoxine 5-phosphate + phosphate | cytosol | 2.6.99.2 | 1265665.3.3099.peg | -
PDX5PO: Pyridoxine 5-Phosphate Oxidase | O2 + Pyridoxine 5-phosphate -> Hydrogen peroxide + Pyridoxal 5-phosphate | cytosol | 1.4.3.5 | 1265665.3.625.peg | -
PYDXPP: Pyridoxal 5-Phosphate Phosphatase | H2O + Pyridoxal 5-phosphate -> phosphate + Pyridoxal | cytosol | 3.1.3.74 | 1265665.3.1179_16.peg | -
PYDXK: Pyridoxal Kinase | ATP + Pyridoxal -> ADP + H+ + Pyridoxal 5-phosphate | cytosol | 2.7.1.35 | 1265665.3.2229_11.peg or 1265665.3.623_11.peg | -
PDX5PO2: pyridoxine 5-phosphate oxidase (anaerboic | NAD+ + Pyridoxine 5-phosphate -> H+ + NADH + Pyridoxal 5-phosphate | cytosol | 1.4.3.5 | - | -
POTOR: 4-(phosphonooxy)threonine:NAD oxidoreductase | NAD+ + O-Phospho-4-hydroxy-L-threonine <-> 3-Amino-2-oxopropyl phosphate + CO2 + NADH | cytosol | - | WP_000448751.1 or SA02_RS15125 or SA02_RS26630 | -
PYDAMK: Pyridoxamine Kinase | ATP + Pyridoxamine -> ADP + H+ + Pyridoxamine 5-phosphate | cytosol | 2.7.1.35 | (SA02_RS17500 or SA02_RS09125) or (WP_000241685.1 or SA02_RS26085) | -
PYAM5POr: Pyridoxamine 5-Phosphate Oxidase | H2O + O2 + Pyridoxamine 5-phosphate -> Hydrogen peroxide + Ammonium + Pyridoxal 5-phosphate | cytosol | 1.4.3.5 | SA02_RS09135 | -
PYDXNK: Pyridoxine Kinase | ATP + Pyridoxine -> ADP + H+ + Pyridoxine 5-phosphate | cytosol | 2.7.1.35 | (SA02_RS09125 or SA02_RS17500) or (SA02_RS26085 or WP_000241685.1) | -